Alternate Carbon Metabolism in Bradyrhizobium icense
Subsystem of KBase model GCF_001693385.1, a genome-scale metabolic model of Bradyrhizobium icense. It holds 6 reactions and 7 genes.
The model file names no subsystems; reactions are grouped by the subsystem or pathway that their identifiers have in BiGG, VMH, KEGG or MetaCyc, so a group may be only a fragment of its pathway.

- Ubiquinone-8 + tricarballylate ⇌ cis-Aconitate + Ubiquinol-8 in the cytosol. Tricarballylate oxidase, encoded by LMTR13_RS35730 and LMTR13_RS35725.
- Acetyl-CoA + Maltose → CoA + Acetyl-maltose in the cytosol. Acetyl-CoA:maltose O-acetyltransferase (EC 2.3.1.79), encoded by LMTR13_RS33200.
- Glycolate + Ubiquinone-8 ⇌ Glyoxalate + Ubiquinol-8 in the cytosol. Glycolate oxidase, encoded by LMTR13_RS33480 and LMTR13_RS33475 and LMTR13_RS33470.
- Glycolate + Menaquinone 8 → Glyoxalate + Menaquinol 8 in the cytosol. Glycolate oxidase, encoded by LMTR13_RS33480 and LMTR13_RS33475 and LMTR13_RS33470.
- Glycolate + 2-Demethylmenaquinone 8 → Glyoxalate + 2-Demethylmenaquinol 8 in the cytosol. Glycolate oxidase, encoded by LMTR13_RS33480 and LMTR13_RS33475 and LMTR13_RS33470.
- Maltose + Maltohexaose ⇌ D-Glucose + Maltoheptaose in the cytosol. Amylomaltase (maltohexaose) (EC 2.4.1.25), encoded by LMTR13_RS06620.